One subsystem of KBase model GCF_000144605.1, a genome-scale metabolic model of Brevundimonas subvibrioides ATCC 15264: 5 reactions and 5 genes.
The model file names no subsystems; reactions are grouped by the subsystem or pathway that their identifiers have in BiGG, VMH, KEGG or MetaCyc, so a group may be only a fragment of its pathway.

- O2 + L-Phenylalanine + Tetrahydrobiopterin => H2O + L-Tyrosine + Dihydrobiopterin in the cytosol. L-Phenylalanine,tetrahydrobiopterin:oxygen oxidoreductase (4-hydroxylating) (EC 1.14.16.1), encoded by BRESU_RS06620. KEGG R01795.
- NAD + 4 H+ + (3S)-3-Hydroxyadipyl-CoA <=> NADH + 3-Oxoadipyl-CoA in the cytosol. (S)-3-hydroxyacyl-CoA:NAD+ oxidoreductase (EC 1.1.1.157, 1.1.1.35), encoded by BRESU_RS03045. KEGG R06941.
- H2O + Oxopent-4-enoate => 4-Hydroxy-2-oxovalerate in the cytosol. 2-oxopent-4-enoate hydratase (EC 4.2.1.80), encoded by BRESU_RS15805. KEGG R02601.
- 2-Oxoglutarate + L-Phenylalanine <=> L-Glutamate + Phenylpyruvate in the cytosol. L-Phenylalanine:2-oxoglutarate aminotransferase (EC 2.6.1.1, 2.6.1.5, 2.6.1.57), encoded by BRESU_RS16505. KEGG R00694.
- O2 + Phenylpyruvate => CO2 + 2-Hydroxyphenylacetate in the cytosol. Phenylpyruvate:oxygen oxidoreductase (hydroxylating,decarboxylating) (EC 1.13.11.27), encoded by BRESU_RS03520. KEGG R01372.

Genes: BRESU_RS03520, BRESU_RS06620, BRESU_RS03045, BRESU_RS15805, BRESU_RS16505

Subsystem: Phenylalanine metabolism